# Thiamine metabolism - Nitratidesulfovibrio vulgaris Hildenborough
KEGG pathway dvu00730
Organism: Nitratidesulfovibrio vulgaris Hildenborough (Prokaryotes > Bacteria > Thermodesulfobacteriota > Nitratidesulfovibrio)
Derived from the reference map by orthology, which does not show that the pathway is active here.
Class: Metabolism > Metabolism of cofactors and vitamins

Thiamine salvage pathway, HMP/HET => TMP (module M00899, complete in this genome):
Step 1: 5-(2-Hydroxyethyl)-4-methylthiazole => 4-Methyl-5-(2-phosphooxyethyl)thiazole. ATP + 5-(2-Hydroxyethyl)-4-methylthiazole <=> ADP + 4-Methyl-5-(2-phosphooxyethyl)thiazole (R04448, EC 2.7.1.50). Catalysed by hydroxyethylthiazole kinase: thiM (DVU_2363).
Step 2: New starting compound: 4-Amino-5-hydroxymethyl-2-methylpyrimidine => 4-Amino-2-methyl-5-(phosphooxymethyl)pyrimidine. ATP + 4-Amino-5-hydroxymethyl-2-methylpyrimidine <=> ADP + 4-Amino-2-methyl-5-(phosphooxymethyl)pyrimidine (R03471, EC 2.7.1.49). Catalysed by hydroxymethylpyrimidine/phosphomethylpyrimidine kinase: thiD (DVU_0931).
Step 3: 4-Amino-2-methyl-5-(phosphooxymethyl)pyrimidine => 4-Amino-5-hydroxymethyl-2-methylpyrimidine diphosphate. ATP + 4-Amino-2-methyl-5-(phosphooxymethyl)pyrimidine <=> ADP + 4-Amino-5-hydroxymethyl-2-methylpyrimidine diphosphate (R04509, EC 2.7.4.7). Catalysed by hydroxymethylpyrimidine/phosphomethylpyrimidine kinase: thiD.
Step 4: 4-Amino-5-hydroxymethyl-2-methylpyrimidine diphosphate + 4-Methyl-5-(2-phosphooxyethyl)thiazole => Thiamin monophosphate. 4-Amino-5-hydroxymethyl-2-methylpyrimidine diphosphate + 4-Methyl-5-(2-phosphooxyethyl)thiazole <=> Diphosphate + Thiamin monophosphate (R03223, EC 2.5.1.3). Catalysed by thiamine-phosphate pyrophosphorylase: thiE-1 (DVU_2091), thiE-2 (DVU_2362).

Thiamine biosynthesis, prokaryotes, AIR (+ DXP/tyrosine) => TMP/TPP (module M00127, partly present):
Step 1: Sulfur-carrier protein => Adenylyl-[sulfur-carrier protein]. Sulfur-carrier protein + ATP <=> Adenylyl-[sulfur-carrier protein] + Diphosphate (R07459, EC 2.7.7.73). Catalysed by sulfur carrier protein ThiS adenylyltransferase: DVU_0643, DVU_2092.
Step 2: Adenylyl-[sulfur-carrier protein] => Thiocarboxy-[sulfur-carrier protein]. Reaction R07461. No gene is listed for this step.
Step 3: New starting compound: L-Tyrosine => Iminoglycine. L-Tyrosine + S-Adenosyl-L-methionine + Reduced acceptor <=> Iminoglycine + 4-Cresol + 5'-Deoxyadenosine + L-Methionine + Acceptor (R10246, EC 4.1.99.19). Catalysed by 2-iminoacetate synthase: DVU_1765, thiH (DVU_2093).
Step 4: 1-Deoxy-D-xylulose 5-phosphate + Iminoglycine + Thiocarboxy-[sulfur-carrier protein] => 2-[(2R,5Z)-2-Carboxy-4-methylthiazol-5(2H)-ylidene]ethyl phosphate. 1-Deoxy-D-xylulose 5-phosphate + Iminoglycine + Thiocarboxy-[sulfur-carrier protein] <=> 2-[(2R,5Z)-2-Carboxy-4-methylthiazol-5(2H)-ylidene]ethyl phosphate + Sulfur-carrier protein + 2 H2O (R10247, EC 2.8.1.10). Catalysed by thiazole synthase: thiG (DVU_2094).
Step 5: 2-[(2R,5Z)-2-Carboxy-4-methylthiazol-5(2H)-ylidene]ethyl phosphate => 2-(2-Carboxy-4-methylthiazol-5-yl)ethyl phosphate. Reaction R09977. No gene is listed for this step.
Step 6: New starting compound: Aminoimidazole ribotide => 4-Amino-2-methyl-5-(phosphooxymethyl)pyrimidine. Aminoimidazole ribotide + S-Adenosyl-L-methionine <=> 4-Amino-2-methyl-5-(phosphooxymethyl)pyrimidine + 5'-Deoxyadenosine + L-Methionine + Formate + CO (R03472, EC 4.1.99.17). Catalysed by phosphomethylpyrimidine synthase: thiC (DVU_1411).
Step 7: 4-Amino-2-methyl-5-(phosphooxymethyl)pyrimidine => 4-Amino-5-hydroxymethyl-2-methylpyrimidine diphosphate. Reaction R04509 (thiD), as in step 3 of module M00899.
Step 8: 4-Amino-5-hydroxymethyl-2-methylpyrimidine diphosphate + 2-(2-Carboxy-4-methylthiazol-5-yl)ethyl phosphate => Thiamin monophosphate. 4-Amino-5-hydroxymethyl-2-methylpyrimidine diphosphate + 2-(2-Carboxy-4-methylthiazol-5-yl)ethyl phosphate <=> Thiamin monophosphate + Diphosphate + CO2 (R10712, EC 2.5.1.3). Catalysed by thiamine-phosphate pyrophosphorylase: thiE-1, thiE-2.
Step 9: Thiamin monophosphate => Thiamin diphosphate. ATP + Thiamin monophosphate <=> ADP + Thiamin diphosphate (R00617, EC 2.7.4.16). Catalysed by thiamine-monophosphate kinase: thiL (DVU_0157).

Further reactions:
- Thiamin monophosphate => Thiamine. Thiamin monophosphate + H2O <=> Thiamine + Orthophosphate (R02135, EC 3.1.3.100). Catalysed by ribosome biogenesis GTPase / thiamine phosphate phosphatase: DVU_2218.
- Thiamin diphosphate => Thiamin monophosphate. Thiamin diphosphate + H2O <=> Thiamin monophosphate + Orthophosphate (R00615, EC 3.6.1.-). Catalysed by ribosome biogenesis GTPase / thiamine phosphate phosphatase: DVU_2218.
- Thiamin diphosphate => Thiamin triphosphate. Thiamin diphosphate + ADP <=> Thiamin triphosphate + AMP (R11319, EC 2.7.4.3). Catalysed by adenylate kinase: adk (DVU_1932).
- D-Glyceraldehyde 3-phosphate + Pyruvate => 1-Deoxy-D-xylulose 5-phosphate. Pyruvate + D-Glyceraldehyde 3-phosphate <=> 1-Deoxy-D-xylulose 5-phosphate + CO2 (R05636, EC 2.2.1.7). Catalysed by 1-deoxy-D-xylulose-5-phosphate synthase: dxs (DVU_1350).
- [Enzyme]-cysteine + L-Cysteine => [Enzyme]-S-sulfanylcysteine. [Enzyme]-cysteine + L-Cysteine <=> [Enzyme]-S-sulfanylcysteine + L-Alanine (R07460, EC 2.8.1.7). Catalysed by cysteine desulfurase: DVU_0664.

Modules complete in this genome:
- Thiamine salvage pathway, HMP/HET => TMP (M00899)
